A KEGG organism pathway
Organism: Bacillus cereus FT9 (Prokaryotes > Bacteria > Bacilli > Bacillus)
The steps and any description are KEGG's general ones. This genome's genes are matched to them by orthology.

Reactions:
* Chorismate <=> Isochorismate (R01717, EC 5.4.4.2). Catalysed by isochorismate synthase: BcrFT9_01875.
* Isochorismate => (2S,3S)-2,3-Dihydro-2,3-dihydroxybenzoate. Isochorismate + H2O <=> (2S,3S)-2,3-Dihydro-2,3-dihydroxybenzoate + Pyruvate (R03037, EC 3.3.2.1). Catalysed by bifunctional isochorismate lyase / aryl carrier protein: BcrFT9_01877.
* 2,3-Dihydroxybenzoate => Enterochelin. 6 ATP + 3 2,3-Dihydroxybenzoate + 3 L-Serine <=> Enterochelin + 6 AMP + 6 Diphosphate (R07644, EC 6.3.2.14). Catalysed by bifunctional isochorismate lyase / aryl carrier protein: BcrFT9_01877; 2,3-dihydroxybenzoate---[aryl-carrier protein] ligase: BcrFT9_01876.

Other genes on the map:
* BcrFT9_01878: Siderophore biosynthesis non-ribosomal peptide synthetase modules at Bacillibactin synthetase component F [K04780; EC 6.2.1.66]
* BcrFT9_01880: Siderophore biosynthesis non-ribosomal peptide synthetase modules at Bacillibactin synthetase component F [K04780; EC 6.2.1.66]
* BcrFT9_01879: reticulocyte binding protein [K04780; EC 6.2.1.66]

The pathway described above: Biosynthesis of siderophore group nonribosomal peptides - Bacillus cereus FT9
KEGG pathway bcef01053
Class: Metabolism > Metabolism of terpenoids and polyketides
